Glycine and Serine Metabolism in an organism or community that the file does not name
Subsystem of GCF_001422545 (apachecolab/GEM-Generation-Pipeline), a genome-scale metabolic model of an organism or community that the file does not name. It holds 12 reactions and 14 genes.
The model file names no subsystems; reactions are grouped by the subsystem or pathway that their identifiers have in BiGG, VMH, KEGG or MetaCyc, so a group may be only a fragment of its pathway.

reaction | equation | compartment | EC | gene rule | PMID
4HTHRA: 4-hydroxy-L-threonine aldolase | 4-Hydroxy-L-threonine <=> Glycolaldehyde + Glycine | cytosol | - | - | -
GHMT2r: Glycine hydroxymethyltransferase, reversible | L-Serine + 5,6,7,8-Tetrahydrofolate <=> Glycine + H2O + 5,10-Methylenetetrahydrofolate | cytosol | 2.1.2.1 | WP_056851165.1 | -
GLYAT: Glycine C-acetyltransferase | Acetyl-CoA + Glycine <=> L-2-Amino-3-oxobutanoate + CoA | cytosol | 2.3.1.29, 2.3.1.37 | WP_056851707.1 or WP_056851870.1 | -
DSERDHr: D-serine dehydrogenase | NADP+ + D-Serine <=> 2-Aminomalonate semialdehyde + H+ + NADPH | cytosol | - | WP_056851828.1 | -
LSERDHr: L-serine dehydrogenase | NADP+ + L-Serine <=> 2-Aminomalonate semialdehyde + H+ + NADPH | cytosol | 1.1.1.276 | WP_056850242.1 or WP_056851828.1 | -
HSDxi: Homoserine dehydrogenase  NADH   irreversible | L-Aspartate 4-semialdehyde + H+ + NADH => L-Homoserine + NAD+ | cytosol | 1.1.1.3 | WP_056849077.1 | -
PGCD: Phosphoglycerate dehydrogenase | 3-Phospho-D-glycerate + NAD+ => 3-Phosphohydroxypyruvate + H+ + NADH | cytosol | 1.1.1.95 | WP_056848331.1 or WP_056851144.1 or WP_200926325.1 | -
PSERT: Phosphoserine transaminase | 3-Phosphohydroxypyruvate + L-Glutamate => 2-Oxoglutarate + O-Phospho-L-serine | cytosol | 2.6.1.52 | WP_056848891.1 or WP_056849775.1 | -
PSP_L: Phosphoserine phosphatase (L-serine) | H2O + O-Phospho-L-serine => Phosphate + L-Serine | cytosol | 3.1.3.3 | - | -
SERD_L: L-serine deaminase | L-Serine => Ammonium + Pyruvate | cytosol | 4.3.1.15, 4.3.1.17, 4.3.1.19 | WP_056850686.1 | -
SARCOX: Sarcosine oxidase | H2O + O2 + Sarcosine => Formaldehyde + Glycine + Hydrogen peroxide | cytosol | 1.5.3.1 | WP_056850604.1 | -
THRD: L-threonine dehydrogenase | NAD+ + L-Threonine => L-2-Amino-3-oxobutanoate + H+ + NADH | cytosol | 1.1.1.103 | WP_056851669.1 | -